Brevundimonas-naejangsanensis (paromita98/RECONSTRUCTION-OF-GENOME-SCALE-METABOLIC-MODEL): 4-chlorocatechol degradation
Organism: Brevundimonas naejangsanensis
24 reactions and 6 genes.

- 2-Chloro-5-oxo-2,5-dihydrofuran-2-acetate <-> H+ + 3-Chloro-cis,cis-muconate in the cytosol. 2-Chloro-2,5-dihydro-5-oxofuran-2-acetate lyase (decyclizing) (EC 5.5.1.7), encoded by NZ_CP032707_1_1314157_1315272.
- 3-Chloro-cis,cis-muconate <-> 4-Carboxymethylenebut-2-en-4-olide + Cl- in the cytosol. rxn06910 (EC 5.5.1.7), encoded by NZ_CP032707_1_1314157_1315272.
- Cl- + trans-2-Chlorodienelactone <-> 2,5-Dichloro-cis,cis-muconate in the cytosol. rxn03693 (EC 5.5.1.7), encoded by NZ_CP032707_1_1314157_1315272.
- 2,3,5-Trichloro-cis,cis-muconate <-> Cl- + 2,5-Dichloro-carboxymethylenebut-2-en-4-olide in the cytosol. 2-chloro-2,5-dihydro-5-oxofuran-2-acetate lyase (EC 5.5.1.7), encoded by NZ_CP032707_1_1314157_1315272.
- 2-Chloro-cis,cis-muconate <-> Cl- + trans-4-Carboxymethylenebut-2-en-4-olide in the cytosol. 2-chloro-2,5-dihydro-5-oxofuran-2-acetate lyase (decyclizing) (EC 5.5.1.7), encoded by NZ_CP032707_1_1314157_1315272.
- Tetrachloro-cis,cis-muconate <-> Cl- + 2,3,5-Trichlorodienelactone in the cytosol. 2,3,5-trichlorodienelactone lyase (decyclizing) (EC 5.5.1.7), encoded by NZ_CP032707_1_1314157_1315272.
- 3,5-Dichloro-2-methylmuconolactone <-> H+ + Cl- + 3-Chloro-2-methyldienelactone in the cytosol. chloromuconate cycloisomerase (EC 5.5.1.7), encoded by NZ_CP032707_1_1314157_1315272.
- 3,5-Dichloro-2-methylmuconate <-> Cl- + 2-Chloro-5-methyl-cis-dienelactone in the cytosol. chloromuconate cycloisomerase (EC 5.5.1.7), encoded by NZ_CP032707_1_1314157_1315272.
- H2O + 2-Chloro-5-methyl-cis-dienelactone -> H+ + 2-Chloro-5-methylmaleylacetate in the cytosol. dienelactone hydrolase (EC 3.1.1.45), encoded by NZ_CP032707_1_1204299_1203589.
- H2O + 3-Chloro-2-methyldienelactone -> H+ + 3-Chloro-2-methylmaleylacetate in the cytosol. dienelactone hydrolase (EC 3.1.1.45), encoded by NZ_CP032707_1_1204299_1203589.
- H2O + 2,3,5-Trichlorodienelactone -> H+ + 2,3,5-Trichloromaleylacetate in the cytosol. 2,3,5-trichlorodienelactone lactonohydrolase (EC 3.1.1.45), encoded by NZ_CP032707_1_1204299_1203589.
- H2O + trans-4-Carboxymethylenebut-2-en-4-olide -> H+ + Maleylacetate in the cytosol. 4-carboxymethylenebut-2-en-4-olide lactonohydrolase (EC 3.1.1.45), encoded by NZ_CP032707_1_1204299_1203589.
- H+ + NADH + Maleylacetate -> NAD + 3-Oxoadipate in the cytosol. 3-oxoadipate:NAD+ oxidoreductase (EC 1.3.1.32), encoded by NZ_CP032707_1_1326563_1327969 or NZ_CP032707_1_153547_152096 or NZ_CP032707_1_1634255_1632834 or NZ_CP032707_1_2027115_2025856.
- H+ + NADPH + Maleylacetate -> NADP + 3-Oxoadipate in the cytosol. 3-oxoadipate:NADP+ oxidoreductase (EC 1.3.1.32), encoded by NZ_CP032707_1_1326563_1327969 or NZ_CP032707_1_153547_152096 or NZ_CP032707_1_1634255_1632834 or NZ_CP032707_1_2027115_2025856.
- H2O + 5-Fluoromuconolactone <-> 2 H+ + Maleylacetate + F- in the cytosol. 5-fluoromuconolactone lactonohydrolase (EC 3.1.1.45), encoded by NZ_CP032707_1_1204299_1203589.
- H2O + 4-Fluoromuconolactone <-> 2 H+ + Maleylacetate + F- in the cytosol. 4-fluoromuconolactone lactonohydrolase (EC 3.1.1.45), encoded by NZ_CP032707_1_1204299_1203589.
- H2O + 2,5-Dichloro-carboxymethylenebut-2-en-4-olide -> H+ + 2,5-Dichloro-4-oxohex-2-enedioate in the cytosol. 4-carboxymethylenebut-2-en-4-olide lactonohydrolase (EC 3.1.1.45), encoded by NZ_CP032707_1_1204299_1203589.
- H2O + 4-Carboxymethylenebut-2-en-4-olide -> H+ + Maleylacetate in the cytosol. 4-Carboxymethylenebut-2-en-4-olide lactonohydrolase (EC 3.1.1.45), encoded by NZ_CP032707_1_1204299_1203589.
- 4-Methylmuconolactone <-> H+ + 3-Methyl-cis,cis-muconate in the cytosol. 4-Methylmuconolactone lyase (decyclizing) (EC 5.5.1.1), encoded by NZ_CP032707_1_1314157_1315272.
- H2O + Protoanemonin -> H+ + cis-Acetylacrylate in the cytosol. Protoanemonin lactonohydrolase (EC 3.1.1.45), encoded by NZ_CP032707_1_1204299_1203589.
- H2O + cis-2-Chlorodienelactone -> H+ + 2-Chloromaleylacetate in the cytosol. rxn03801 (EC 3.1.1.45), encoded by NZ_CP032707_1_1204299_1203589.
- H+ + 2-Fluoro-cis,cis-muconate -> 5-Fluoromuconolactone in the cytosol. 5-fluoromuconolactone lyase (decyclizing) (EC 5.5.1.7), encoded by NZ_CP032707_1_1314157_1315272.
- H+ + 3,5-Dichloro-2-methylmuconate <-> 3,5-Dichloro-2-methylmuconolactone in the cytosol. chloromuconate chloromuconate (EC 5.5.1.7), encoded by NZ_CP032707_1_1314157_1315272.
- H+ + NADH + 5-Methylmaleylacetate -> NAD + 2-Methyl-3-oxoadipate in the cytosol. maleylacetate reductase (EC 1.3.1.32), encoded by NZ_CP032707_1_1326563_1327969 or NZ_CP032707_1_153547_152096 or NZ_CP032707_1_1634255_1632834 or NZ_CP032707_1_2027115_2025856.